Organism: Methylococcus capsulatus
Category: Metabolic
Propagated by homology from PW001041

Summary
Phospholipids are membrane components in E. coli. The major phospholipids of E. coli are phosphatidylethanolamine, phosphatidylglycerol, and cardiolipin. All phospholipids contain sn-glycerol-3-phosphate esterified with fatty acids at the sn-1 and sn-2 positions. The reaction starts from a glycerone phosphate (dihydroxyacetone phosphate) produced in glycolysis. The glycerone phosphate is transformed into an sn-glycerol 3-phosphate (glycerol 3 phosphate) by NADPH-driven glycerol-3-phosphate dehydrogenase. sn-Glycerol 3-phosphate is transformed to a 1-acyl-sn-glycerol 3-phosphate (lysophosphatidic acid). This can be achieved by an sn-glycerol-3-phosphate acyltransferase that interacts either with a long-chain acyl-CoA or with an acyl-[acp]. The 1-acyl-sn-glycerol 3-phosphate is transformed into a 1,2-diacyl-sn-glycerol 3-phosphate (phosphatidic acid) through a 1-acylglycerol-3-phosphate O-acyltransferase. This compound is then converted into a CPD-diacylglycerol through a CTP phosphatidate cytididyltransferase. CPD-diacylglycerol can be transformed either into an L-1-phosphatidylserine or an L-1-phosphatidylglycerol-phosphate through a phosphatidylserine synthase or a phosphatidylglycerophosphate synthase, respectively. The L-1-phosphatidylserine transforms into L-1-phosphatidylethanolamine through a phosphatidylserine decarboxylase. On the other hand, L-1-phosphatidylglycerol-phosphate gets transformed into an L-1-phosphatidyl-glycerol through a phosphatidylglycerophosphatase. These 2 products combine to produce a cardiolipin and an ethanolamine. The L-1 phosphatidyl-glycerol can also interact with cardiolipin synthase resulting in a glycerol and a cardiolipin.

Pathway: Phospholipid Biosynthesis CL(14:0/16:1(9Z)/14:0/19:0cycw7) (PW618458)